Limonene and pinene degradation in Stenotrophomonas maltophilia D457
Subsystem of Path2Models BMID000000142252, a genome-scale metabolic model of Stenotrophomonas maltophilia D457. It holds 3 reactions and 2 genes.
The model assigns no subsystems; reactions are grouped by the KEGG pathway of their KEGG reaction, so a group may be only a fragment of its pathway. Arrows are two-way because the pipeline did not curate directions.

1. Aldehyde:NAD+ oxidoreductase, EC 1.2.1.3
   H2O + perillyl aldehyde + NAD(+) <-> 2 H(+) + NADH(2-) + perillate  (intracellular)
   Genes: SMD_1919

2. trans-2-Methyl-5-isopropylhexa-2,5-dienoyl-CoA hydro-lyase, EC 4.2.1.17
   3-Hydroxy-2,6-dimethyl-5-methylene-heptanoyl-CoA <-> trans-2-Methyl-5-isopropylhexa-2,5-dienoyl-CoA + H2O  (intracellular)
   Genes: SMD_3133

3. cis-2-Methyl-5-isopropylhexa-2,5-dienoyl-CoA hydro-lyase, EC 4.2.1.17
   3-Hydroxy-2,6-dimethyl-5-methylene-heptanoyl-CoA <-> cis-2-Methyl-5-isopropylhexa-2,5-dienoyl-CoA + H2O  (intracellular)
   Genes: SMD_3133